One subsystem of AGORA2 Salmonella enterica subsp enterica serovar Agona str 56 O 08, a genome-scale metabolic model of Salmonella enterica subsp enterica serovar Agona str 56 O 08, version 2.01: 29 reactions and 37 genes.

- 5 Methyltetrahydropteroyltri L glutamate + S-Adenosyl-L-homocysteine + H+ <=> S-Adenosyl-L-methionine + Tetrahydropteroyltri L glutamate in the cytosol. Methyltransferase (EC 2.1.1.-), encoded by WP_000154181.1 or SA56_RS24820. MetaNetX MNXR29256.
- 3 S-Adenosyl-L-methionine <=> 3 5-Methylthioadenosine + 4 H+ + Nicotianamine in the cytosol. S-adenosyl-L-methionine:S-adenosyl-L-methionine 3-amino-3-carboxypropyltransferase, encoded by SA56_RS14190 or WP_001537831.1.
- S-Adenosyl-L-homocysteine + H2O <=> Adenosine + L-homocysteine in the cytosol. Adenosylhomocysteinase (EC 3.3.1.1), encoded by WP_001007164.1. MetaNetX MNXR578.
- L-homocysteine + L-serine => L-cystathionine + H2O in the cytosol. Cystathionine Beta-Synthase (EC 4.2.1.22), encoded by 1265629.3.1658_5.peg or 1265629.3.1669_5.peg. Rhea 10115; KEGG R01290; MetaNetX MNXR97019.
- L-cystathionine + H2O => L-homocysteine + Ammonium + Pyruvate in the cytosol. cystathionine b-lyase (EC 4.4.1.8), encoded by WP_000130270.1 or SA56_RS11330. MetaNetX MNXR93712.
- 5-Methyltetrahydrofolate + L-homocysteine => H+ + L-methionine + 5,6,7,8-Tetrahydrofolate in the cytosol. Methionine Synthase (EC 2.1.1.13), encoded by 1265629.3.3570.peg. Rhea 11175; KEGG R00946; MetaNetX MNXR101481.
- ATP + H2O + L-methionine => S-Adenosyl-L-methionine + phosphate + Diphosphate in the cytosol. Methionine Adenosyltransferase (EC 2.5.1.6), encoded by SA56_RS10990. Rhea 21083; KEGG R00177; MetaNetX MNXR101407.
- H2O + L-methionine => 2-Oxobutanoate + Methanethiol + Ammonium in the cytosol. methionine g lyase (EC 4.4.1.11), encoded by SA56_RS17295. MetaNetX MNXR83302.
- H2O + O-Succinyl-L-homoserine <=> 2-Oxobutanoate + H+ + Ammonium + Succinate in the cytosol. O-succinylhomoserine lyase (elimination), reversible (EC 4.2.99.9), encoded by SA56_RS23530 or WP_000197213.1. MetaNetX MNXR84197.
- L-cysteine + O-Succinyl-L-homoserine <=> L-cystathionine + H+ + Succinate in the cytosol. O-succinylhomoserine lyase reversible (EC 4.2.99.9), encoded by SA56_RS23530 or WP_000197213.1. MetaNetX MNXR15065.
- L-methionine <=> 2-Aminobut-2-enoate + Methanethiol in the cytosol. L-methionine methanethiol-lyase, encoded by SA56_RS17295.
- L-Methionine Sulfoxide + Reduced thioredoxin <=> H2O + L-methionine + Oxidized thioredoxin in the cytosol. L-methionine-S-oxide reductase, reversible (EC 1.8.4.13, 1.8.4.14), encoded by SA56_RS26945. MetaNetX MNXR83306.
- O-Acetyl-L-serine + Reduced thioredoxin + thiosulfate(2-) <=> Acetate + L-cysteine + H+ + Sulfite + Oxidized thioredoxin in the cytosol. cysteine synthase (Thiosulfate) (EC 2.5.1.47), encoded by SA56_RS14190 or WP_001537831.1. MetaNetX MNXR82091.
- L-cysteine + H2O => Hydrogen sulfide + Ammonium + Pyruvate in the cytosol. Cysteine Desulfhydrase (EC 4.4.1.1), encoded by SA56_RS11330 or WP_000130270.1. MetaNetX MNXR82085.
- O-Acetyl-L-serine + Hydrogen sulfide => Acetate + L-cysteine + H+ in the cytosol. cysteine synthase (EC 2.5.1.47), encoded by 1265629.3.1658_5.peg or 1265629.3.1669_5.peg. MetaNetX MNXR30965.
- 2-Oxoglutarate + L-cysteine <=> L-glutamate + 3-mercaptopyruvate in the cytosol. Cysteine Transaminase (EC 2.6.1.1, 2.6.1.3), encoded by WP_000612080.1. KEGG R00896; MetaNetX MNXR96990.
- 2-keto-4-methylthiobutyrate + L-glutamate => 2-Oxoglutarate + L-methionine in the cytosol. 2-keto-4-methylthiobutyrate transamination (EC 2.6.1.5, 2.6.1.57), encoded by SA56_RS09330. KEGG R07396; MetaNetX MNXR95923.
- 3-mercaptopyruvate + Sulfite => Pyruvate + thiosulfate(2-) in the cytosol. 3-Mercaptopyruvate:Cyanide Sulfurtransferase (EC 2.8.1.2), encoded by SA56_RS26055 or WP_000090724.1. Rhea 21743; KEGG R03105.
- 3-Sulfolactate <=> H+ + Pyruvate + Sulfite in the cytosol. 3-sulfolactate bisulfite-lyase, encoded by SA56_RS12010 or WP_001237787.1.
- 3-Mercaptolactate + NAD+ <=> H+ + 3-mercaptopyruvate + NADH in the cytosol. 3-Mercaptolactate:NAD+ Oxidoreductase (EC 1.1.1.27), encoded by SA56_RS24600. MetaNetX MNXR69411.
- hydrogen cyanide + 3-mercaptopyruvate => H+ + Pyruvate + thiocyanate in the cytosol. 3-Mercaptopyruvate Sulfurtransferase (EC 2.8.1.2), encoded by SA56_RS26055 or WP_000090724.1. KEGG R03106; MetaNetX MNXR101422.
- O-Acetyl-L-homoserine + L-cysteine => Acetate + L-cystathionine + H+ in the cytosol. O-Acetyl-L-homoserine succinate-lyase (adding cysteine) (EC 2.5.1.48), encoded by 1265629.3.3758.peg. MetaNetX MNXR79604.
- 5 Methyltetrahydropteroyltri L glutamate + L-homocysteine => L-methionine + Tetrahydropteroyltri L glutamate in the cytosol. 5 methyltetrahydropteroyltriglutamate homocysteine S methyltransferase (EC 2.1.1.14), encoded by 1265629.3.4042_18.peg. MetaNetX MNXR7613.
- S-Adenosyl-L-homocysteine + H2O <=> Adenine + S-Ribosyl-L-homocysteine in the cytosol. S-adenosylhomocysteine nucleosidase reversible (EC 3.2.2.9), encoded by SA56_RS26265 and SA56_RS26265. MetaNetX MNXR579.
- S-Ribosyl-L-homocysteine => 4,5-dihydroxy-2,3-pentanedione + L-homocysteine in the cytosol. S-ribosylhomocysteine cleavage enzyme (EC 4.4.1.21), encoded by WP_001130195.1 or SA56_RS06740. MetaNetX MNXR4623.
- L-homoserine + Succinyl-CoA => CoA + O-Succinyl-L-homoserine in the cytosol. homoserine O-succinyltransferase (EC 2.3.1.46), encoded by 1265629.3.3563.peg. MetaNetX MNXR3051.
- Phosphoadenosine phosphosulfate + Reduced thioredoxin => 2 H+ + adenosine 3,5-bismonophosphate(4-) + Sulfite + Oxidized thioredoxin in the cytosol. RE3009C, encoded by (SA56_RS10260 and unknown gene) or WP_001662314.1. MetaNetX MNXR83571.
- Acetyl-CoA + L-serine => O-Acetyl-L-serine + CoA in the cytosol. Serine acetyltransferase (EC 2.3.1.30), encoded by 1265629.3.3583_1.peg or 1265629.3.3987_1.peg. MetaNetX MNXR4808.
- L-serine => Ammonium + Pyruvate in the cytosol. L-Serine Ammonia-Lyase Ec:4.3.1.17, encoded by WP_000622082.1 or ((SA56_RS21095 or SA56_RS10420 or SA56_RS16745 or SA56_RS13905) and (SA56_RS13905 or SA56_RS16745 or SA56_RS10420 or SA56_RS21095)). MetaNetX MNXR84190.

Subsystem: Methionine and cysteine metabolism